AGORA2 Helicobacter pylori Hp P 3: Inositol phosphate metabolism
Organism: Helicobacter pylori Hp P 3
3 reactions and 4 genes.
Reactions are grouped by the subsystem they have in other AGORA2 strains.

1. Inositol-1, 4, 5-Trisphosphate 3-Kinase (MI145PK)
   ATP + 1D-myo-inositol 1,4,5-trisphosphate(6-) -> ADP + H+ + 1D-myo-inositol 1,3,4,5-tetrakisphosphate(8-)  (cytoplasm)
   Genes: AYS23_RS02070 or WP_000833855.1
   MetaNetX MNXR101564

2. myo-Inositol-hexakisphosphate 6-phosphohydrolase (MINOHPPH)
   H2O + myo-inositol hexakisphosphate(12-) <-> myo-inositol 1,3,4,5,6-pentakisphosphate(10-) + phosphate  (cytoplasm)
   Genes: AYS23_RS04010

3. ATP:1-phosphatidyl-1D-myo-inositol-4-phosphate 5-phosphotransferase (PMIPPT)
   ATP + 1-phosphatidyl-1D-myo-inositol 4-phosphate(3-) <-> ADP + H+ + phosphatidylinositol 4,5-bisphosphate  (cytoplasm)
   Genes: WP_001164313.1

Genes: AYS23_RS02070, WP_000833855.1, AYS23_RS04010, WP_001164313.1